Pentose phosphate pathway in an organism or community that the file does not name
Subsystem of AAA028G02_SEED_model (celawson87/reverseEcology), a genome-scale metabolic model of an organism or community that the file does not name. It holds 6 reactions and 5 genes.
The model file names no subsystems; reactions are grouped by the subsystem or pathway that their identifiers have in BiGG, VMH, KEGG or MetaCyc, so a group may be only a fragment of its pathway.

- D-Ribose + ATP <=> ADP + ribose-5-phosphate in the cytosol_0. ATP:D-ribose 5-phosphotransferase (EC 2.7.1.15), encoded by AAA028G02_CDS_317.
- ATP + ribose-5-phosphate <=> AMP + PRPP in the cytosol_0. ATP:D-ribose-5-phosphate pyrophosphotransferase (EC 2.7.6.1), encoded by AAA028G02_CDS_465.
- ribose-5-phosphate <=> D-Ribulose5-phosphate in the cytosol_0. D-Ribose-5-phosphate ketol-isomerase (EC 5.3.1.6), encoded by AAA028G02_CDS_1296.
- D-Ribulose5-phosphate <=> D-Xylulose5-phosphate in the cytosol_0. D-Ribulose-5-phosphate 3-epimerase (EC 5.1.3.1), encoded by AAA028G02_CDS_945.
- deoxyribose-5-phosphate + ADP <=> ATP + Thyminose in the cytosol_0. Deoxyribokinase (EC 2.7.1.15), encoded by AAA028G02_CDS_317.
- deoxyribose-5-phosphate <=> Glyceraldehyde3-phosphate + Acetaldehyde in the cytosol_0. 2-Deoxy-D-ribose-5-phosphate acetaldehyde-lyase (EC 4.1.2.4), encoded by AAA028G02_CDS_1153.

Genes: AAA028G02_CDS_945, AAA028G02_CDS_317, AAA028G02_CDS_465, AAA028G02_CDS_1296, AAA028G02_CDS_1153